Model Exported from COBRA Toolbox (emilpaulitz/PCM): MetaCyc:pyrimidine deoxyribonucleotides de novo biosynthesis II
Organism: an organism or community that the file does not name
10 reactions and 3 genes.

1. ATP:dTDP phosphotransferase (R02093_EXP_1), EC 2.7.4.6
   Adenosine 5-triphosphate + H+, proton + dTDP + 0.0486281 prot_O49203 → Adenosine 5-diphosphate + dTTP  (chloroplast)
   Genes: At4g11010
   Rhea 27682, 27683; KEGG R02093; MetaNetX MNXR101937

2. ATP:dTDP phosphotransferase (reversible) (R02093_REV_EXP_1), EC 2.7.4.6
   Adenosine 5-diphosphate + dTTP + 0.00342846 prot_O49203 → Adenosine 5-triphosphate + H+, proton + dTDP  (chloroplast)
   Genes: At4g11010
   Rhea 27682, 27683; KEGG R02093; MetaNetX MNXR101937

3. ATP:dTDP phosphotransferase (R02093_EXP_2), EC 2.7.4.6
   Adenosine 5-triphosphate + H+, proton + dTDP + 0.0487018 prot_Q8LAH8 → Adenosine 5-diphosphate + dTTP  (chloroplast)
   Genes: At4g23900
   Rhea 27682, 27683; KEGG R02093; MetaNetX MNXR101937

4. ATP:dTDP phosphotransferase (reversible) (R02093_REV_EXP_2), EC 2.7.4.6
   Adenosine 5-diphosphate + dTTP + 0.00343365 prot_Q8LAH8 → Adenosine 5-triphosphate + H+, proton + dTDP  (chloroplast)
   Genes: At4g23900
   Rhea 27682, 27683; KEGG R02093; MetaNetX MNXR101937

5. ATP:dTDP phosphotransferase (R02093_EXP_3), EC 2.7.4.6
   Adenosine 5-triphosphate + H+, proton + dTDP + 0.0482804 prot_O64903 → Adenosine 5-diphosphate + dTTP  (chloroplast)
   Genes: At5g63310
   Rhea 27682, 27683; KEGG R02093; MetaNetX MNXR101937

6. ATP:dTDP phosphotransferase (reversible) (R02093_REV_EXP_3), EC 2.7.4.6
   Adenosine 5-diphosphate + dTTP + 0.00340394 prot_O64903 → Adenosine 5-triphosphate + H+, proton + dTDP  (chloroplast)
   Genes: At5g63310
   Rhea 27682, 27683; KEGG R02093; MetaNetX MNXR101937

7. ATP:dTMP phosphotransferase (R02094), EC 2.7.4.12, 2.7.4.9
   Adenosine 5-triphosphate + H+, proton + dTMP + 0.447201 prot_standard → Adenosine 5-diphosphate + dTDP  (chloroplast)
   Rhea 13517, 13518; KEGG R02094; MetaNetX MNXR97804
   Note: Imported from aragem model, gpr from Uniprot

8. dUTP nucleotidohydrolase (R02100), EC 3.6.1.23
   H2O, water + H+, proton + dUTP + 0.447201 prot_standard → Diphosphate, Pyrophosphate + dUMP  (chloroplast)
   Rhea 10248, 10249; KEGG R02100; MetaNetX MNXR97822
   Note: Evidence and GPR from Uniprot or BRENDA

9. UTP:formate 2'-oxidoreductase (R11635), EC 1.1.98.6
   Formate + Uridine triphosphate + H+, proton + 0.447201 prot_standard → H2O, water + dUTP + CO2, carbon dioxide  (chloroplast)
   Rhea 51628, 51629; KEGG R11635; MetaNetX MNXR123408
   Note: Evidence and GPR from Uniprot or BRENDA

10. dCTP aminohydrolase (R02325), EC 3.5.4.13
   H2O, water + dCTP + 0.447201 prot_standard → 3 H+, proton + dUTP + Ammonia  (chloroplast)
   Rhea 22680, 22681; KEGG R02325; MetaNetX MNXR155694
   Note: Evidence and GPR from Uniprot or BRENDA

Genes: At4g11010, At4g23900, At5g63310